One subsystem of filtered-Reactions.tbl (DriesClose/Validation-PaRMMoSaHN), a genome-scale metabolic model of an organism or community that the file does not name: 20 reactions and 6 genes.

- H2O + GTP -> 2 H+ + Formate + 7,8-Dihydroneopterin 3'-triphosphate in the cytosol. GTP 7,8-8,9-dihydrolase (EC 3.5.4.16), encoded by KMAKEL_00890.
- H2O + Formamidopyrimidine nucleoside triphosphate <-> H+ + Formate + 2,5-Diaminopyrimidine nucleoside triphosphate in the cytosol. formamidopyrimidine nucleoside triphosphate amidohydrolase (EC 3.5.4.16), encoded by KMAKEL_00890.
- 2,5-Diaminopyrimidine nucleoside triphosphate <-> 2,5-Diamino-6-(5'-triphosphoryl-3',4'-trihydroxy-2'-oxopentyl)- amino-4-oxopyrimidine in the cytosol. 2,5-Diaminopyrimidine nucleoside triphosphate mutase (EC 3.5.4.16), encoded by KMAKEL_00890.
- 2,5-Diamino-6-(5'-triphosphoryl-3',4'-trihydroxy-2'-oxopentyl)- amino-4-oxopyrimidine -> H2O + 7,8-Dihydroneopterin 3'-triphosphate in the cytosol. 2-Amino-4-hydroxy-6-(erythro-1,2,3-trihydroxypropyl) dihydropteridine triphosphate hydrolase (EC 3.5.4.16), encoded by KMAKEL_00890.
- 3 H2O + 7,8-Dihydroneopterin 3'-triphosphate -> 2 H+ + 3 Phosphate + Dihydroneopterin in the cytosol. 2-Amino-4-hydroxy-6-(erythro-1,2,3-trihydroxypropyl) dihydropteridine triphosphate phosphohydrolase (alkaline optimum) (EC 3.1.3.1), encoded by KMAKEL_17210.
- H2O + GTP -> H+ + Formamidopyrimidine nucleoside triphosphate in the cytosol. GTP 8,9-hydrolase (EC 3.5.4.16), encoded by KMAKEL_00890.
- H2O + Glycerone-phosphate -> Phosphate + Glycerone in the cytosol. Glycerone phosphate phosphohydrolase (alkaline optimum) (EC 3.1.3.1), encoded by KMAKEL_17210.
- ATP + L-Glutamate + 10-Formyltetrahydrofolate -> H+ + ADP + Phosphate + 10-Formyl-THF-L-glutamate in the cytosol. 10-Formyltetrahydrofolate:L-glutamate ligase (ADP-forming) (EC 6.3.2.12), encoded by KMAKEL_01625 or KMAKEL_14475.
- H2O + Thiamine phosphate -> Phosphate + Thiamin in the cytosol. thiamin monophosphate phosphohydrolase (EC 3.1.3.1), encoded by KMAKEL_17210.
- H2O + 4-Nitrophenyl phosphate -> Phosphate + PNP in the cytosol. 4-Nitrophenyl phosphate phosphohydrolase (EC 3.1.3.1), encoded by KMAKEL_17210.
- ABEE + 6-hydroxymethyl dihydropterin -> H2O + Dihydropteroate in the cytosol. 2-amino-4-hydroxy-6-hydroxymethyl-7,8-dihydropteridine:4-aminobenzoate 2-amino-4-hydroxydihydropteridine-6-methenyltransferase (EC 2.5.1.15), encoded by KMAKEL_00880.
- ATP + L-Glutamate + Dihydropteroate -> H+ + ADP + Phosphate + Dihydrofolate in the cytosol. 7,8-dihydropteroate:L-glutamate ligase (ADP-forming) (EC 6.3.2.12), encoded by KMAKEL_01625 or KMAKEL_14475.
- NAD + Tetrahydrofolate <-> H+ + NADH + Dihydrofolate in the cytosol. 5,6,7,8-Tetrahydrofolate:NAD+ oxidoreductase (EC 1.5.1.3, 1.5.1.4), encoded by KMAKEL_18645.
- NADP + Tetrahydrofolate <-> H+ + NADPH + Dihydrofolate in the cytosol. 5,6,7,8-Tetrahydrofolate:NADP+ oxidoreductase (EC 1.5.1.3, 1.5.1.4), encoded by KMAKEL_18645.
- NAD + Dihydrofolate <-> H+ + NADH + Folate in the cytosol. Dihydrofolate:NAD+ oxidoreductase (EC 1.5.1.3, 1.5.1.4), encoded by KMAKEL_18645.
- H+ + NADPH + Folate -> NADP + Dihydrofolate in the cytosol. Dihydrofolate:NADP+ oxidoreductase (EC 1.5.1.3, 1.5.1.4), encoded by KMAKEL_18645.
- 2 H+ + 2 NADPH + Folate -> 2 NADP + Tetrahydrofolate in the cytosol. 5,6,7,8-tetrahydrofolate:NADP+ oxidoreductase (EC 1.5.1.3, 1.5.1.4), encoded by KMAKEL_18645.
- 2 H+ + 2 NADH + Folate -> 2 NAD + Tetrahydrofolate in the cytosol. 5,6,7,8-Tetrahydrofolate:NAD+ oxidoreductase (EC 1.5.1.3, 1.5.1.4), encoded by KMAKEL_18645.
- ABEE + 2-Amino-4-hydroxy-6-hydroxymethyl-7-8-dihydropteridinediphosphate -> H+ + PPi + Dihydropteroate in the cytosol. 2-amino-4-hydroxy-6-hydroxymethyl-7,8-dihydropteridine-diphosphate:4-aminobenzoate 2-amino-4-hydroxydihydropteridine-6-methenyltransferase (EC 2.5.1.15), encoded by KMAKEL_00880.
- H2O + ethylphosphate -> Phosphate + Ethanol in the cytosol. alkaline phosphatase (EC 3.1.3.1), encoded by KMAKEL_17210.

Genes: KMAKEL_00890, KMAKEL_18645, KMAKEL_17210, KMAKEL_01625, KMAKEL_14475, KMAKEL_00880

Subsystem: FOLATE-SYN-GS1